blankName (saracardoso/Metabolic_Models): Riboflavin metabolism
Organism: Homo sapiens
6 reactions and 13 genes.

1. MAR06509, EC 3.6.1.9, 3.6.1.18
   FAD + H2O → AMP + FMN + 2 H+  (cytosol)
   Genes: ENPP3 or ENPP1
   Evidence: PMID 11579996, 11946484, 1315502, 5636362, 8881717, 9211338
   Rhea 13890, 13889; KEGG R00160; MetaNetX MNXR99209 Closed in the default model.

2. MAR06507, EC 3.1.3.2
   FMN + H2O → Pi + riboflavin  (cytosol)
   Genes: ACP3 or ACP5 or ACP4 or ACP1 or PXYLP1 or ACP6 or ACP7
   Evidence: PMID 12623014, 14630025
   Rhea 35588, 35587; KEGG R00548; MetaNetX MNXR95393 Closed in the default model.

3. MAR06506, EC 2.7.1.26
   ATP + riboflavin → ADP + FMN + H+  (cytosol)
   Genes: RFK
   Evidence: PMID 12623014, 14630025
   Rhea 14358, 14357; KEGG R00549; MetaNetX MNXR103429

4. MAR06508, EC 2.7.7.2
   ATP + FMN + H+ → FAD + PPi  (cytosol)
   Genes: FLAD1 or LENEP
   Evidence: PMID 16643857, 2157358, 6298797
   Rhea 17238, 17237; KEGG R00161; MetaNetX MNXR95501

5. MAR06510, EC 1.5.1.38
   FAD + H+ + NADH → FADH2 + NAD+  (cytosol)
   Evidence: PMID 10620517
   KEGG R09748; MetaNetX MNXR99215 Closed in the default model.

6. MAR06511, EC 1.5.1.30
   FAD + H+ + NADPH → FADH2 + NADP+  (cytosol)
   Genes: BLVRB
   Evidence: PMID 10620517
   KEGG R09520; MetaNetX MNXR99216 Closed in the default model.